Reactions with no subsystem in Helicobacter fennelliae MRY12 0050
Subsystem of EMBL GEMs Helicobacter fennelliae MRY12 0050, a genome-scale metabolic model of Helicobacter fennelliae MRY12 0050. It holds 3 reactions and 1 gene.

- CTP + 3-Deoxy-D-manno-2-octulosonate => CMP-3-deoxy-D-manno-octulosonate + Diphosphate in the cytosol. KDOCT (EC 2.7.7.38), encoded by WP_023949906.1.
- 2 Reduced glutathione + S-Sulfo-L-cysteine <=> L-Cysteine + Oxidized glutathione + H+ + Sulfite in the cytosol. SCYSSL, no gene assigned.
- 0.000215957 10-Formyltetrahydrofolate + 0.497466 L-Alanine + 0.000215957 S-Adenosyl-L-methionine + 0.286451 L-Arginine + 0.233442 L-Asparagine + 0.233442 L-Aspartate + 52.4155 ATP + 0.00504062 Calcium + 0.00504062 Chloride + 0.000557809 CoA + 9.68419e-05 Co2+ + 0.129292 CTP + 0.000686609 Cu2+ + 0.0886878 L-Cysteine + 0.0253397 DATP + 0.0261638 DCTP + 0.0261638 DGTP + 0.0253397 DTTP + 0.000215957 FAD + 0.00650293 Fe2+ + 0.00756142 Fe3+ + 0.254849 L-Glutamine + 0.254849 L-Glutamate + 0.59329 Glycine + 0.208303 GTP + 47.0666 H2O + 0.0917461 L-Histidine + 0.281354 L-Isoleucine + 0.189029 Potassium + 0.436303 L-Leucine + 0.332324 L-Lysine + 0.148832 L-Methionine + 0.00840103 Magnesium + 0.000215957 5,10-Methylenetetrahydrofolate + 0.000669178 Mn2+ + 9.68419e-05 Menaquinol 8 + 0.00177318 NAD+ + 0.000432883 NADP+ + 0.179414 L-Phenylalanine + 0.214074 L-Proline + 0.000215957 Pyridoxal 5'-phosphate + 0.000215957 Riboflavin + 0.208977 L-Serine + 0.004201 Sulfate + 0.000215957 5,6,7,8-Tetrahydrofolate + 0.000215957 Thiamine diphosphate + 0.245675 L-Threonine + 0.0550478 L-Tryptophan + 0.133541 L-Tyrosine + 0.0968419 Undecaprenyl-diphospho-N-acetylmuramoyl-(N-acetylglucosamine)-L-ala-D-glu-meso-2,6-diaminopimeloyl-D-ala-D-ala + 0.139553 UTP + 0.409798 L-Valine + 0.000330231 Zinc => 52.2462 ADP + 52.2462 H+ + 52.242 Phosphate + 0.749462 Diphosphate in the cytosol. Biomass reaction, no gene assigned.